Lysine metabolism in Acinetobacter baumannii AB 515 8
Subsystem of AGORA2 Acinetobacter baumannii AB 515 8, a genome-scale metabolic model of Acinetobacter baumannii AB 515 8, version 2.01. It holds 10 reactions and 16 genes.

reaction | equation | compartment | EC | gene rule | PMID
4HTHDS: 4-hydroxy-tetrahydrodipicolinate synthase | L-Aspartate 4-semialdehyde + Pyruvate <-> 4-hydroxy-tetrahydrodipicolinate + H2O + H+ | cytosol | - | 1221265.3.1758.peg or 1221265.3.3299.peg or 1221265.3.620.peg | -
4HTHDR: 4-hydroxy-tetrahydrodipicolinate reductase | 4-hydroxy-tetrahydrodipicolinate + H+ + NADH <-> H2O + NAD+ + 2,3,4,5-Tetrahydrodipicolinate | cytosol | - | 1221265.3.2788.peg | -
THDPS: tetrahydrodipicolinate succinylase | H2O + Succinyl-CoA + 2,3,4,5-Tetrahydrodipicolinate -> CoA + N-Succinyl-2-L-amino-6-oxoheptanedioate | cytosol | 2.3.1.117 | 1221265.3.2127.peg | -
SDPTA: succinyldiaminopimelate transaminase | 2-Oxoglutarate + N-Succinyl-LL-2,6-diaminoheptanedioate <-> L-glutamate + N-Succinyl-2-L-amino-6-oxoheptanedioate | cytosol | 2.6.1.17 | 1221265.3.1824_10.peg | -
ACEDIPIT: Acetyl-L,L-diaminopimelate aminotransferase | 2-Oxoglutarate + N6-Acetyl-LL-2,6-diaminoheptanedioate <-> N Acetyl L 2 amino 6 oxopimelate + L-glutamate | cytosol | 2.6.1.- | 1221265.3.2144.peg or 1221265.3.3203.peg or 1221265.3.501.peg | -
DAPDA: N-acetyl-L,L-diaminopimelate deacetylase | H2O + N6-Acetyl-LL-2,6-diaminoheptanedioate <-> LL-2,6-Diaminoheptanedioate + Acetate | cytosol | 3.5.1.47 | 1221265.3.2188_17.peg | -
DAPE: diaminopimelate epimerase | LL-2,6-Diaminoheptanedioate <-> meso-2,6-Diaminoheptanedioate | cytosol | 5.1.1.7 | B761_RS0111680 | -
DAPDC: diaminopimelate decarboxylase | meso-2,6-Diaminoheptanedioate + H+ -> CO2 + L-lysine | cytosol | 4.1.1.20 | 1221265.3.1892_22.peg or 1221265.3.3009_21.peg or 1221265.3.428_22.peg | -
LYSAM: Lysine 2,3-aminomutase (EC 5.4.3.2) | L-lysine <-> (3S)-3,6-Diaminohexanoate | cytosol | 5.4.3.2 | B761_RS0115315 | -
SDPDS: succinyl-diaminopimelate desuccinylase | H2O + N-Succinyl-LL-2,6-diaminoheptanedioate -> LL-2,6-Diaminoheptanedioate + Succinate | cytosol | 3.5.1.18 | 1221265.3.1615.peg | -

Genes: 1221265.3.2788.peg, 1221265.3.1758.peg, 1221265.3.3299.peg, 1221265.3.620.peg, 1221265.3.2144.peg, 1221265.3.3203.peg, 1221265.3.501.peg, 1221265.3.2188_17.peg, 1221265.3.1892_22.peg, 1221265.3.3009_21.peg, 1221265.3.428_22.peg, B761_RS0111680, B761_RS0115315, 1221265.3.1615.peg, 1221265.3.1824_10.peg, 1221265.3.2127.peg